AUG25_reduced_model_CF_ZeLa_P4_Bio147 (LewisLabUCSD/iCHO3K): UBIQUINONE AND OTHER TERPENOID-QUINONE SYNTHESIS
Organism: an organism or community that the file does not name
20 reactions and 7 genes.

1. Sulfide:quinone oxidoreductase, mitochondrial (SQOR2m)
   2 H+ + ubiquinone-10 + reduced glutathione + hydrosulfide => ubiquinol-10 + s-sulfanylglutathione  (mitochondrion)
   Genes: Sqor

2. Sulfide:quinone oxidoreductase, mitochondrial (SQORm)
   ubiquinone-10 + hydrosulfide + hydrogen cyanide => ubiquinol-10 + thiocyanate  (mitochondrion)
   Genes: Sqor

3. 3,4 Hydroxyphenyl lactate formation (34HPLFM), EC 1.1.1.222, 1.1.1.237
   H+ + NADH + 3-(4-hydroxyphenyl)pyruvate => NAD+ + 3 4 hydroxyphenyl lactate c9h9o4  (mitochondrion)
   Genes: Mdh2

4. 4-hydroxycinnamate formation (T4HCINNMFM), EC 4.2.1.-
   3 4 hydroxyphenyl lactate c9h9o4 => h2o + 4-Coumarate  (mitochondrion)

5. p-coumaroyl-CoA formation (COUCOAFm), EC 6.2.1.12
   CoA + atp c10h12n5o13p3 + 4-Coumarate => amp c10h12n5o7p + diphosphate + p coumaroyl coa c30h38n7o18p3s1  (mitochondrion)

6. 4-hydroxybenzoyl-CoA formation (4HBZCOAFm)
   h2o + CoA + NAD+ + p coumaroyl coa c30h38n7o18p3s1 => acetyl-coa + H+ + NADH + 4 hydroxybenoyl coa c28h36n7o18p3s  (mitochondrion)

7. 4-hydroxybenzoate formation (4HBZFm), EC 3.1.2.23
   h2o + 4 hydroxybenoyl coa c28h36n7o18p3s => CoA + H+ + 4-hydroxybenzoate  (mitochondrion)

8. Hydroxybenzoate Decaprenyltransferase (HBZOPT10m), EC 2.5.1.39
   all trans decaprenyl diphosphate + 4-hydroxybenzoate => diphosphate + 3-decaprenyl-4-hydroxybenzoate  (mitochondrion)
   Genes: Coq2

9. Hydroxylation of 3-Decaprenyl-4-hydroxybenzoate (NADH) (3DPHBH1)
   H+ + NADH + o2 + 3-decaprenyl-4-hydroxybenzoate => h2o + NAD+ + 3-decaprenyl-4,5-dihdydroxybenzoate  (mitochondrion)
   Genes: Coq6

10. dihydroxydecaprenylbenzoate methyltransferase (DHDPBMTm)
   s-adenosyl-l-methionine + 3-decaprenyl-4,5-dihdydroxybenzoate => H+ + s-adenosyl-l-homocysteine + 3-decaprenyl-4-hydroxy-5-methoxybenzoate  (mitochondrion)
   Genes: Coq3

11. 3-Decaprenyl-4-hydroxy-5-methoxybenzoate decarboxylation (DPHMBDCm), EC 4.1.1
   H+ + 3-decaprenyl-4-hydroxy-5-methoxybenzoate => co2 + 2-decaprenyl-6-methoxyphenol  (mitochondrion)

12. Ubiquinone biosynthesis monooxgenase COQ6 (COQ6m)
   o2 + 2-decaprenyl-6-methoxyphenol => h2o + 2-decaprenyl-6-methoxy-1,4-benzoquinone  (mitochondrion)
   Genes: Coq6

13. Ubiquinone biosynthesis methyltransferase COQ5 (COQ5m)
   s-adenosyl-l-methionine + 2-decaprenyl-6-methoxy-1,4-benzoquinone => H+ + s-adenosyl-l-homocysteine + 2-decaprenyl-3-methyl-6-methoxy-1,4-benzoquinone  (mitochondrion)
   Genes: Coq5

14. Ubiquinone biosynthesis COQ7 (COQ7m)
   H+ + o2 + NADPH + 2-decaprenyl-3-methyl-6-methoxy-1,4-benzoquinone => h2o + NADP+ + 2-decaprenyl-3-methyl-5-hydroxy-6-methoxy-1,4-benzoquinone  (mitochondrion)
   Genes: Coq7

15. methyltransferase COQ3 (COQ3m)
   s-adenosyl-l-methionine + 2-decaprenyl-3-methyl-5-hydroxy-6-methoxy-1,4-benzoquinone => H+ + ubiquinone-10 + s-adenosyl-l-homocysteine  (mitochondrion)
   Genes: Coq3

16. HMR 6907 (HMR_6907)
   3 H+ + o2 + NADPH + 2-decaprenyl-6-methoxyphenol => h2o + NADP+ + 2-methoxy-6-all trans-decaprenyl-2-methoxy-1,4-benzoquinol  (mitochondrion)
   Genes: Coq6

17. 2-Methoxy-6-Polyprenyl-1, 4-Benzoquinol Methylase (HMR_6908)
   s-adenosyl-l-methionine + 2-methoxy-6-all trans-decaprenyl-2-methoxy-1,4-benzoquinol => H+ + s-adenosyl-l-homocysteine + 6-methoxy-3-methyl-2-all-trans-decaprenyl-1,4-benzoquinol  (mitochondrion)
   Genes: Coq5

18. HMR 6909 (HMR_6909)
   H+ + o2 + NADPH + 6-methoxy-3-methyl-2-all-trans-decaprenyl-1,4-benzoquinol => h2o + NADP+ + 3-demethylubiquinol-10  (mitochondrion)
   Genes: Coq7

19. 3-Demethylubiquinol 3-O-Methyltransferase (HMR_6910)
   s-adenosyl-l-methionine + 3-demethylubiquinol-10 => 3 H+ + ubiquinol-10 + s-adenosyl-l-homocysteine  (mitochondrion)
   Genes: Coq3

20. Hydroxylation of 3-Decaprenyl-4-hydroxybenzoate (NADPH) (3DPHBH2)
   H+ + o2 + NADPH + 3-decaprenyl-4-hydroxybenzoate => h2o + NADP+ + 3-decaprenyl-4,5-dihdydroxybenzoate  (mitochondrion)
   Genes: Coq6